1496.3071.PATRIC.KEGGprot.bhi (csbl/cdifficile_diet_interactions): Biosynthesis of unsaturated fatty acids
Organism: an organism or community that the file does not name
11 reactions and 5 genes.
The model file names no subsystems; reactions are grouped by the subsystem or pathway that their identifiers have in BiGG, VMH, KEGG or MetaCyc, so a group may be only a fragment of its pathway.
Gene identifiers with a prefix, such as bhy:BHWA1_00910, appear to be sequence matches in KEGG and can belong to other species.

1. rxn07573, EC 1.1.1.-
   3-Oxostearoyl-CoA + NADPH + H+ <=> 3-Hydroxystearoyl-CoA + NADP  (cytosol)
   Genes: bhy:BHWA1_00910 or dwd:DSCW_59070 or cdf:CD630_11820 or cdf:CD630_25770

2. rxn11714, EC 3.1.2.2
   (5Z,8Z,11Z,14Z,17Z)-Icosapentaenoyl-CoA + H2O => Eicosapentaenoic acid + CoA + H+  (cytosol)
   Genes: rst:ATY39_10555

3. rxn11717, EC 3.1.2.2
   8,11,14-Icosatrienoyl-CoA + H2O => 8,11,14-Icosatrienoate + CoA + H+  (cytosol)
   Genes: rst:ATY39_10555

4. Arachidoyl-Coa Hydrolase, EC 3.1.2.2
   Icosanoyl-CoA + H2O => Arachidic acid + CoA + H+  (cytosol)
   Genes: rst:ATY39_10555

5. Oleoyl-CoA hydrolase, EC 3.1.2.-, 3.1.2.2
   Oleoyl-CoA + H2O => Oleate + CoA + H+  (cytosol)
   Genes: rst:ATY39_10555

6. rxn11713, EC 3.1.2.2
   alpha-Linolenoyl-CoA + H2O => Linolenate + CoA + H+  (cytosol)
   Genes: rst:ATY39_10555

7. Stearoyl-CoA hydrolase, EC 3.1.2.2
   strcoa + H2O => ocdca + CoA + H+  (cytosol)
   Genes: rst:ATY39_10555

8. rxn11715, EC 3.1.2.2
   (4Z,7Z,10Z,13Z,16Z,19Z)-Docosahexaenoyl-CoA + H2O => Docosahexaenoic acid + CoA + H+  (cytosol)
   Genes: rst:ATY39_10555

9. LINOLEOYL-RXN, EC 3.1.2.-, 3.1.2.2
   Linoleoyl-CoA + H2O => Linoleate + CoA + H+  (cytosol)
   Genes: rst:ATY39_10555

10. rxn11716, EC 3.1.2.2
   gamma-Linolenoyl-CoA + H2O => Gamolenic acid + CoA + H+  (cytosol)
   Genes: rst:ATY39_10555

11. R08183, EC 3.1.2.2
   Arachidonyl-CoA + H2O => Arachidonate + CoA + H+  (cytosol)
   Genes: rst:ATY39_10555

Genes: bhy:BHWA1_00910, dwd:DSCW_59070, cdf:CD630_11820, cdf:CD630_25770, rst:ATY39_10555